iSynCJ816_notyet (hongzhonglu/AlphaGEM): Methionine Metabolism
Organism: an organism or community that the file does not name
6 reactions and 3 genes.
The model file names no subsystems; reactions are grouped by the subsystem or pathway that their identifiers have in BiGG, VMH, KEGG or MetaCyc, so a group may be only a fragment of its pathway.

1. Homoserine O trans acetylase (rhea_13701_c), EC 2.3.1.31
   Acetyl-CoA + L-Homoserine → O Acetyl L homoserine C6H11NO4 + Coenzyme A  (cytosol)

2. O acetylhomoserine  thiol  lyase (rhea_27822_c), EC 2.5.1.49
   O Acetyl L homoserine C6H11NO4 + Hydrogen sulfide → Acetate + H+ + L-Homocysteine  (cytosol)

3. Methionine synthase (rhea_11172_c), EC 2.1.1.13
   5-Methyltetrahydrofolate + L-Homocysteine → H+ + L-Methionine + 5,6,7,8-Tetrahydrofolate  (cytosol)
   Genes: metH

4. Methionine adenosyltransferase (rhea_21080_c), EC 2.5.1.6
   ATP C10H12N5O13P3 + H2O + L-Methionine → S-Adenosyl-L-methionine + Phosphate + Diphosphate  (cytosol)
   Genes: SGL_RS03470

5. Adenosylhomocysteinase (rhea_21708_c), EC 3.3.1.1
   S-Adenosyl-L-homocysteine + H2O → Adenosine + L-Homocysteine  (cytosol)
   Genes: SGL_RS09665

6. Cystathionine b-lyase (rhea_13965_c), EC 4.4.1.8
   L-Cystathionine + H2O → L-Homocysteine + Ammonium + Pyruvate  (cytosol)

Genes: metH, SGL_RS09665, SGL_RS03470